Pathway: Metabolic pathways - Enterobacter sp. AN-K1 (part 4 of 10)
KEGG pathway enk01100
Organism: Enterobacter sp. AN-K1 (Prokaryotes > Bacteria > Enterobacteria > Enterobacter)
Derived from the reference map by orthology, which does not show that the pathway is active here.

Pyridoxal phosphate biosynthesis, erythrose-4P => pyridoxal-P (module M00124, complete in this genome)
4. O-Phospho-4-hydroxy-L-threonine <=> 2-Amino-3-oxo-4-phosphonooxybutyrate. O-Phospho-4-hydroxy-L-threonine + NAD+ <=> 2-Amino-3-oxo-4-phosphonooxybutyrate + NADH + H+ (R05681, EC 1.1.1.262). Catalysed by 4-hydroxythreonine-4-phosphate dehydrogenase: pdxA (LOC22_14285).
5. 2-Amino-3-oxo-4-phosphonooxybutyrate <=> 3-Amino-2-oxopropyl phosphate. 2-Amino-3-oxo-4-phosphonooxybutyrate <=> 3-Amino-2-oxopropyl phosphate + CO2 (R07406, EC 1.1.1.262). Catalysed by 4-hydroxythreonine-4-phosphate dehydrogenase: pdxA.
6. 3-Amino-2-oxopropyl phosphate <=> Pyridoxine phosphate. 3-Amino-2-oxopropyl phosphate + 1-Deoxy-D-xylulose 5-phosphate <=> Pyridoxine phosphate + Orthophosphate + 2 H2O (R05838, EC 2.6.99.2). Catalysed by pyridoxine 5-phosphate synthase: pdxJ (LOC22_04575).
7. Pyridoxine phosphate <=> Pyridoxal phosphate. Pyridoxine phosphate + Oxygen <=> Hydrogen peroxide + Pyridoxal phosphate (R00278, EC 1.4.3.5). Catalysed by pyridoxamine 5'-phosphate oxidase: pdxH (LOC22_20060).

UDP-MurNAc biosynthesis, Fru-6P => UDP-MurNAc (module M00995, complete in this genome)
1. D-Fructose 6-phosphate <=> D-Glucosamine 6-phosphate. L-Glutamine + D-Fructose 6-phosphate <=> L-Glutamate + D-Glucosamine 6-phosphate (R00768, EC 2.6.1.16). Catalysed by glutamine---fructose-6-phosphate transaminase (isomerizing): glmS (LOC22_10675).
2. D-Glucosamine 6-phosphate <=> alpha-D-Glucosamine 1-phosphate. alpha-D-Glucosamine 1-phosphate <=> D-Glucosamine 6-phosphate (R02060, EC 5.4.2.10). Catalysed by phosphoglucosamine mutase: glmM (LOC22_07970).
3. alpha-D-Glucosamine 1-phosphate <=> N-Acetyl-alpha-D-glucosamine 1-phosphate. Acetyl-CoA + alpha-D-Glucosamine 1-phosphate <=> CoA + N-Acetyl-alpha-D-glucosamine 1-phosphate (R05332, EC 2.3.1.157). Catalysed by bifunctional UDP-N-acetylglucosamine pyrophosphorylase / glucosamine-1-phosphate N-acetyltransferase: glmU (LOC22_10670).
4. N-Acetyl-alpha-D-glucosamine 1-phosphate <=> UDP-N-acetyl-alpha-D-glucosamine. UTP + N-Acetyl-alpha-D-glucosamine 1-phosphate <=> Diphosphate + UDP-N-acetyl-alpha-D-glucosamine (R00416, EC 2.7.7.23). Catalysed by bifunctional UDP-N-acetylglucosamine pyrophosphorylase / glucosamine-1-phosphate N-acetyltransferase: glmU.
5. UDP-N-acetyl-alpha-D-glucosamine <=> UDP-N-acetyl-3-(1-carboxyvinyl)-D-glucosamine. Phosphoenolpyruvate + UDP-N-acetyl-alpha-D-glucosamine <=> UDP-N-acetyl-3-(1-carboxyvinyl)-D-glucosamine + Orthophosphate (R00660, EC 2.5.1.7). Catalysed by UDP-N-acetylglucosamine 1-carboxyvinyltransferase: murA (LOC22_08045).
6. UDP-N-acetyl-3-(1-carboxyvinyl)-D-glucosamine <=> UDP-N-acetylmuramate. UDP-N-acetylmuramate + NAD+ <=> UDP-N-acetyl-3-(1-carboxyvinyl)-D-glucosamine + NADH + H+ (R03191, EC 1.3.1.98). Catalysed by UDP-N-acetylmuramate dehydrogenase: murB (LOC22_09630). Alternatively: UDP-N-acetylmuramate + NADP+ <=> UDP-N-acetyl-3-(1-carboxyvinyl)-D-glucosamine + NADPH + H+ (R03192, EC 1.3.1.98). Catalysed by UDP-N-acetylmuramate dehydrogenase: murB.

Tryptophan biosynthesis, chorismate => tryptophan (module M00023, complete in this genome)
1. Chorismate <=> Anthranilate. Chorismate + Ammonia <=> Anthranilate + Pyruvate + H2O (R00985, EC 4.1.3.27). Catalysed by anthranilate synthase component I: LOC22_00415; anthranilate synthase/phosphoribosyltransferase: trpD (LOC22_00420). Alternatively: Chorismate + L-Glutamine <=> Anthranilate + Pyruvate + L-Glutamate (R00986, EC 4.1.3.27). Catalysed by anthranilate synthase component I: LOC22_00415; anthranilate synthase/phosphoribosyltransferase: trpD.
2. Anthranilate <=> N-(5-Phospho-D-ribosyl)anthranilate. N-(5-Phospho-D-ribosyl)anthranilate + Diphosphate <=> Anthranilate + 5-Phospho-alpha-D-ribose 1-diphosphate (R01073, EC 2.4.2.18). Catalysed by anthranilate synthase/phosphoribosyltransferase: trpD.
3. N-(5-Phospho-D-ribosyl)anthranilate <=> 1-(2-Carboxyphenylamino)-1-deoxy-D-ribulose 5-phosphate (R03509, EC 5.3.1.24). Catalysed by indole-3-glycerol phosphate synthase / phosphoribosylanthranilate isomerase: trpCF (LOC22_00425).
4. 1-(2-Carboxyphenylamino)-1-deoxy-D-ribulose 5-phosphate <=> Indoleglycerol phosphate. 1-(2-Carboxyphenylamino)-1-deoxy-D-ribulose 5-phosphate <=> Indoleglycerol phosphate + CO2 + H2O (R03508, EC 4.1.1.48). Catalysed by indole-3-glycerol phosphate synthase / phosphoribosylanthranilate isomerase: trpCF.
5. Indoleglycerol phosphate <=> L-Tryptophan. L-Serine + Indoleglycerol phosphate <=> L-Tryptophan + D-Glyceraldehyde 3-phosphate + H2O (R02722, EC 4.2.1.20). Catalysed by tryptophan synthase alpha chain: trpA (LOC22_00435); tryptophan synthase beta chain: trpB (LOC22_00430).

De novo pyrimidine biosynthesis, glutamine (+ PRPP) => UMP (module M00051, complete in this genome)
1. L-Glutamine <=> Carbamoyl phosphate. 2 ATP + L-Glutamine + HCO3- + H2O <=> 2 ADP + Orthophosphate + L-Glutamate + Carbamoyl phosphate (R00575, EC 6.3.5.5). Catalysed by carbamoyl-phosphate synthase large subunit: carB (LOC22_14240); carbamoyl-phosphate synthase small subunit: carA (LOC22_14235).
2. Carbamoyl phosphate <=> N-Carbamoyl-L-aspartate. Carbamoyl phosphate + L-Aspartate <=> Orthophosphate + N-Carbamoyl-L-aspartate (R01397, EC 2.1.3.2). Catalysed by aspartate carbamoyltransferase catalytic subunit: pyrB (LOC22_13370); aspartate carbamoyltransferase regulatory subunit: pyrI (LOC22_13365).
3. N-Carbamoyl-L-aspartate <=> (S)-Dihydroorotate. (S)-Dihydroorotate + H2O <=> N-Carbamoyl-L-aspartate (R01993, EC 3.5.2.3). Catalysed by dihydroorotase: LOC22_13270, pyrC (LOC22_18825).
4. (S)-Dihydroorotate <=> Orotate. (S)-Dihydroorotate + Quinone <=> Orotate + Hydroquinone (R01868, EC 1.3.5.2). Catalysed by dihydroorotate dehydrogenase: pyrD (LOC22_18355).
5. Orotate + 5-Phospho-alpha-D-ribose 1-diphosphate <=> Orotidine 5'-phosphate. Orotidine 5'-phosphate + Diphosphate <=> Orotate + 5-Phospho-alpha-D-ribose 1-diphosphate (R01870, EC 2.4.2.10). Catalysed by orotate phosphoribosyltransferase: pyrE (LOC22_11450).
6. Orotidine 5'-phosphate <=> UMP. Orotidine 5'-phosphate <=> UMP + CO2 (R00965, EC 4.1.1.23). Catalysed by orotidine-5'-phosphate decarboxylase: pyrF (LOC22_00320).

Glyoxylate cycle (module M00012, complete in this genome)
1. Acetyl-CoA + Oxaloacetate <=> Citrate. Reaction R00351 (LOC22_17115), as in step 1 of module M00009.
2. Citrate <=> cis-Aconitate. Reaction R01325 (acnA, acnB), as in step 2 of module M00009.
3. cis-Aconitate <=> Isocitrate. Reaction R01900 (acnA, acnB), as in step 2 of module M00009.
4. Isocitrate <=> Glyoxylate. Isocitrate <=> Succinate + Glyoxylate (R00479, EC 4.1.3.1). Catalysed by isocitrate/methylisocitrate lyase: aceA (LOC22_12215).
5. Acetyl-CoA + Glyoxylate <=> (S)-Malate. (S)-Malate + CoA <=> Acetyl-CoA + H2O + Glyoxylate (R00472, EC 2.3.3.9). Catalysed by malate synthase: aceB (LOC22_12210).
6. (S)-Malate <=> Oxaloacetate. Reaction R00342 (mdh), as in step 10 of module M00009.

Trehalose biosynthesis, D-glucose-1P => trehalose (module M00565, complete in this genome)
1. D-Glucose 1-phosphate <=> ADP-glucose. ATP + D-Glucose 1-phosphate <=> Diphosphate + ADP-glucose (R00948, EC 2.7.7.27). Catalysed by glucose-1-phosphate adenylyltransferase: glgC (LOC22_09120).
2. ADP-glucose <=> Amylose. ADP-glucose + Amylose <=> ADP + Amylose (R02421, EC 2.4.1.21). Catalysed by starch synthase: glgA (LOC22_09115).
3. Amylose <=> Starch (R02110, EC 2.4.1.18). Catalysed by 1,4-alpha-glucan branching enzyme: glgB (LOC22_09130).
4. Starch <=> Maltodextrin. Starch + n H2O <=> (n+1) Maltodextrin (R11261, EC 3.2.1.68). Catalysed by isoamylase: glgX (LOC22_21360).
5. Maltodextrin <=> 1-alpha-D-[(1->4)-alpha-D-Glucosyl](n-1)-alpha-D-glucopyranoside (R01824, EC 5.4.99.15). Catalysed by (1->4)-alpha-D-glucan 1-alpha-D-glucosylmutase: treY (LOC22_21365).
6. 1-alpha-D-[(1->4)-alpha-D-Glucosyl](n-1)-alpha-D-glucopyranoside <=> alpha,alpha-Trehalose. 1-alpha-D-[(1->4)-alpha-D-Glucosyl](n-1)-alpha-D-glucopyranoside + H2O <=> alpha,alpha-Trehalose + Maltodextrin (R11256, EC 3.2.1.141). Catalysed by maltooligosyltrehalose trehalohydrolase: treZ (LOC22_21370).

Pyrimidine deoxyribonucleotide biosynthesis, UDP => dTTP (module M00938, complete in this genome)
1. UDP <=> dUDP. Reaction R02018 (nrdA, nrdE, nrdB, nrdF), as in step 7 of module M00053.
2. dUDP <=> dUTP. Reaction R02331 (ndk), as in step 8 of module M00053.
3. dUTP <=> dUMP. dUTP + H2O <=> dUMP + Diphosphate (R02100, EC 3.6.1.23). Catalysed by dUTP diphosphatase: dut (LOC22_11460).
4. dUMP <=> dTMP. dUMP + 5,10-Methylenetetrahydrofolate <=> Dihydrofolate + dTMP (R02101, EC 2.1.1.45). Catalysed by thymidylate synthase: thyA (LOC22_06285).
5. dTMP <=> dTDP. ATP + dTMP <=> ADP + dTDP (R02094, EC 2.7.4.9). Catalysed by dTMP kinase: tmk (LOC22_19005).
6. dTDP <=> dTTP. ATP + dTDP <=> ADP + dTTP (R02093, EC 2.7.4.6). Catalysed by nucleoside-diphosphate kinase: ndk.

Ornithine biosynthesis, glutamate => ornithine (module M00028, complete in this genome)
1. L-Glutamate <=> N-Acetyl-L-glutamate. Acetyl-CoA + L-Glutamate <=> CoA + N-Acetyl-L-glutamate (R00259, EC 2.3.1.1). Catalysed by amino-acid N-acetyltransferase: argA (LOC22_06240).
2. N-Acetyl-L-glutamate <=> N-Acetyl-L-glutamate 5-phosphate. ATP + N-Acetyl-L-glutamate <=> ADP + N-Acetyl-L-glutamate 5-phosphate (R02649, EC 2.7.2.8). Catalysed by acetylglutamate kinase: argB (LOC22_10045).
3. N-Acetyl-L-glutamate 5-phosphate <=> N-Acetyl-L-glutamate 5-semialdehyde. N-Acetyl-L-glutamate 5-semialdehyde + Orthophosphate + NADP+ <=> N-Acetyl-L-glutamate 5-phosphate + NADPH + H+ (R03443, EC 1.2.1.38). Catalysed by N-acetyl-gamma-glutamyl-phosphate reductase: argC (LOC22_10050).
4. N-Acetyl-L-glutamate 5-semialdehyde <=> N-Acetylornithine. N-Acetylornithine + 2-Oxoglutarate <=> N-Acetyl-L-glutamate 5-semialdehyde + L-Glutamate (R02283, EC 2.6.1.11). Catalysed by acetylornithine/N-succinyldiaminopimelate aminotransferase: LOC22_08880.
5. N-Acetylornithine <=> L-Ornithine. N-Acetylornithine + H2O <=> Acetate + L-Ornithine (R00669, EC 3.5.1.16). Catalysed by acetylornithine deacetylase: argE (LOC22_10055).

Guanine ribonucleotide biosynthesis, IMP => GDP,GTP (module M00050, complete in this genome)
1. IMP <=> Xanthosine 5'-phosphate. IMP + NAD+ + H2O <=> Xanthosine 5'-phosphate + NADH + H+ (R01130, EC 1.1.1.205). Catalysed by IMP dehydrogenase: guaB (LOC22_04280).
2. Xanthosine 5'-phosphate <=> GMP. ATP + Xanthosine 5'-phosphate + Ammonia <=> AMP + Diphosphate + GMP (R01230, EC 6.3.5.2). Catalysed by GMP synthase (glutamine-hydrolysing): guaA (LOC22_04275). Alternatively: ATP + Xanthosine 5'-phosphate + L-Glutamine + H2O <=> AMP + Diphosphate + GMP + L-Glutamate (R01231, EC 6.3.5.2). Catalysed by GMP synthase (glutamine-hydrolysing): guaA.
3. GMP <=> GDP. ATP + GMP <=> ADP + GDP (R00332, EC 2.7.4.8). Catalysed by guanylate kinase: gmk (LOC22_11390).
4. GDP <=> GTP. ATP + GDP <=> ADP + GTP (R00330, EC 2.7.4.6). Catalysed by nucleoside-diphosphate kinase: ndk.

Pyrimidine ribonucleotide biosynthesis, UMP => UDP/UTP,CDP/CTP (module M00052, complete in this genome)
1. UMP <=> UDP. ATP + UMP <=> ADP + UDP (R00158, EC 2.7.4.22). Catalysed by uridylate kinase: pyrH (LOC22_14890).
2. UDP <=> UTP. ATP + UDP <=> ADP + UTP (R00156, EC 2.7.4.6). Catalysed by nucleoside-diphosphate kinase: ndk.
3. UTP <=> CTP. ATP + UTP + Ammonia <=> ADP + Orthophosphate + CTP (R00571, EC 6.3.4.2). Catalysed by CTP synthase: pyrG (LOC22_06090). Alternatively: ATP + UTP + L-Glutamine + H2O <=> ADP + Orthophosphate + CTP + L-Glutamate (R00573, EC 6.3.4.2). Catalysed by CTP synthase: pyrG.
4. CTP <=> CDP. ATP + CDP <=> ADP + CTP (R00570, EC 2.7.4.6). Catalysed by nucleoside-diphosphate kinase: ndk.

Glucuronate degradation, glucuronate => pyruvate + glyceraldehyde-3P (module M00061, complete in this genome)
1. D-Glucuronate <=> D-Fructuronate (R01482, EC 5.3.1.12). Catalysed by glucuronate isomerase: uxaC (LOC22_07625), uxaC (LOC22_20545).
2. D-Fructuronate <=> D-Mannonate. D-Mannonate + NAD+ <=> D-Fructuronate + NADH + H+ (R02454, EC 1.1.1.57). Catalysed by fructuronate reductase: LOC22_20555.
3. D-Mannonate <=> 2-Dehydro-3-deoxy-D-gluconate. D-Mannonate <=> 2-Dehydro-3-deoxy-D-gluconate + H2O (R05606, EC 4.2.1.8). Catalysed by mannonate dehydratase: uxuA (LOC22_03125); mannonate dehydratase: LOC22_20530.
4. 2-Dehydro-3-deoxy-D-gluconate <=> 2-Dehydro-3-deoxy-6-phospho-D-gluconate. ATP + 2-Dehydro-3-deoxy-D-gluconate <=> ADP + 2-Dehydro-3-deoxy-6-phospho-D-gluconate (R01541, EC 2.7.1.45). Catalysed by 2-dehydro-3-deoxygluconokinase: LOC22_09560, LOC22_11950.
5. 2-Dehydro-3-deoxy-6-phospho-D-gluconate <=> Pyruvate + D-Glyceraldehyde 3-phosphate. 2-Dehydro-3-deoxy-6-phospho-D-gluconate <=> D-Glyceraldehyde 3-phosphate + Pyruvate (R05605, EC 4.1.2.14). Catalysed by 2-dehydro-3-deoxyphosphogluconate aldolase / (4S)-4-hydroxy-2-oxoglutarate aldolase: kdgA (LOC22_01285).

ADP-LDmanHep biosynthesis, sedoheptulose-7P => ADP-LDmanHep (module M00064, complete in this genome)
1. Sedoheptulose 7-phosphate <=> D-glycero-beta-D-manno-Heptose 7-phosphate (R05645, EC 5.3.1.28). Catalysed by D-sedoheptulose 7-phosphate isomerase: lpcA (LOC22_15170).
2. D-glycero-beta-D-manno-Heptose 7-phosphate <=> D-glycero-beta-D-manno-Heptose 1,7-bisphosphate. ATP + D-glycero-beta-D-manno-Heptose 7-phosphate <=> ADP + D-glycero-beta-D-manno-Heptose 1,7-bisphosphate (R05646, EC 2.7.1.167). Catalysed by D-beta-D-heptose 7-phosphate kinase / D-beta-D-heptose 1-phosphate adenosyltransferase: hldE (LOC22_07355).
3. D-glycero-beta-D-manno-Heptose 1,7-bisphosphate <=> D-glycero-beta-D-manno-Heptose 1-phosphate. D-glycero-beta-D-manno-Heptose 1,7-bisphosphate + H2O <=> D-glycero-beta-D-manno-Heptose 1-phosphate + Orthophosphate (R05647, EC 3.1.3.82). Catalysed by D-glycero-D-manno-heptose 1,7-bisphosphate phosphatase: gmhB (LOC22_15035).
4. D-glycero-beta-D-manno-Heptose 1-phosphate <=> ADP-D-glycero-beta-D-manno-heptose. ATP + D-glycero-beta-D-manno-Heptose 1-phosphate <=> Diphosphate + ADP-D-glycero-beta-D-manno-heptose (R05644, EC 2.7.7.70). Catalysed by D-beta-D-heptose 7-phosphate kinase / D-beta-D-heptose 1-phosphate adenosyltransferase: hldE.
5. ADP-D-glycero-beta-D-manno-heptose <=> ADP-L-glycero-beta-D-manno-heptose (R05176, EC 5.1.3.20). Catalysed by ADP-L-glycero-D-manno-heptose 6-epimerase: rfaD (LOC22_11555).

Pantothenate biosynthesis, valine/L-aspartate => pantothenate (module M00119, complete in this genome)
1. L-Valine <=> 3-Methyl-2-oxobutanoic acid. Reaction R01214 (ilvE), as in step 5 of module M00019.
2. 3-Methyl-2-oxobutanoic acid <=> 2-Dehydropantoate. 5,10-Methylenetetrahydrofolate + 3-Methyl-2-oxobutanoic acid + H2O <=> Tetrahydrofolate + 2-Dehydropantoate (R01226, EC 2.1.2.11). Catalysed by 3-methyl-2-oxobutanoate hydroxymethyltransferase: panB (LOC22_14730).
3. 2-Dehydropantoate <=> (R)-Pantoate. (R)-Pantoate + NADP+ <=> 2-Dehydropantoate + NADPH + H+ (R02472, EC 1.1.1.169). Catalysed by 2-dehydropantoate 2-reductase: panE (LOC22_15695), LOC22_16375.
4. New starting compound: L-Aspartate <=> beta-Alanine. L-Aspartate <=> beta-Alanine + CO2 (R00489, EC 4.1.1.11). Catalysed by aspartate 1-decarboxylase: panD (LOC22_14720).
5. (R)-Pantoate + beta-Alanine <=> Pantothenate. ATP + (R)-Pantoate + beta-Alanine <=> AMP + Diphosphate + Pantothenate (R02473, EC 6.3.2.1). Catalysed by pantoate--beta-alanine ligase: panC (LOC22_14725).

Coenzyme A biosynthesis, pantothenate => CoA (module M00120, complete in this genome)
1. Pantothenate <=> D-4'-Phosphopantothenate. ATP + Pantothenate <=> ADP + D-4'-Phosphopantothenate (R03018, EC 2.7.1.33). Catalysed by type I pantothenate kinase: coaA (LOC22_12030).
2. D-4'-Phosphopantothenate <=> (R)-4'-Phosphopantothenoyl-L-cysteine. CTP + D-4'-Phosphopantothenate + L-Cysteine <=> CMP + Diphosphate + (R)-4'-Phosphopantothenoyl-L-cysteine (R04231, EC 6.3.2.5). Catalysed by phosphopantothenoylcysteine decarboxylase / phosphopantothenate---cysteine ligase: coaBC (LOC22_11465).
3. (R)-4'-Phosphopantothenoyl-L-cysteine <=> Pantetheine 4'-phosphate. (R)-4'-Phosphopantothenoyl-L-cysteine <=> Pantetheine 4'-phosphate + CO2 (R03269, EC 4.1.1.36). Catalysed by phosphopantothenoylcysteine decarboxylase / phosphopantothenate---cysteine ligase: coaBC.
4. Pantetheine 4'-phosphate <=> Dephospho-CoA. ATP + Pantetheine 4'-phosphate <=> Diphosphate + Dephospho-CoA (R03035, EC 2.7.7.3). Catalysed by pantetheine-phosphate adenylyltransferase: coaD (LOC22_11490).
5. Dephospho-CoA <=> CoA. ATP + Dephospho-CoA <=> ADP + CoA (R00130, EC 2.7.1.24). Catalysed by dephospho-CoA kinase: coaE (LOC22_14535).

Biotin biosynthesis, pimeloyl-ACP/CoA => biotin (module M00123, complete in this genome)
1. Pimeloyl-[acyl-carrier protein] <=> 8-Amino-7-oxononanoate. Pimeloyl-[acyl-carrier protein] + L-Alanine <=> 8-Amino-7-oxononanoate + Acyl-carrier protein + CO2 (R10124, EC 2.3.1.47). Catalysed by 8-amino-7-oxononanoate synthase: bioF (LOC22_17390).
2. New starting compound: Pimeloyl-CoA <=> 8-Amino-7-oxononanoate. Pimeloyl-CoA + L-Alanine <=> 8-Amino-7-oxononanoate + CoA + CO2 (R03210, EC 2.3.1.47). Catalysed by 8-amino-7-oxononanoate synthase: bioF.
3. 8-Amino-7-oxononanoate <=> 7,8-Diaminononanoate. S-Adenosyl-L-methionine + 8-Amino-7-oxononanoate <=> S-Adenosyl-4-methylthio-2-oxobutanoate + 7,8-Diaminononanoate (R03231, EC 2.6.1.62). Catalysed by adenosylmethionine---8-amino-7-oxononanoate aminotransferase: bioA (LOC22_17380).
4. 7,8-Diaminononanoate <=> Dethiobiotin. ATP + 7,8-Diaminononanoate + CO2 <=> ADP + Orthophosphate + Dethiobiotin (R03182, EC 6.3.3.3). Catalysed by dethiobiotin synthetase: bioD (LOC22_17400), bioD (LOC22_20415).
5. Dethiobiotin <=> Biotin. Dethiobiotin + Sulfur donor + 2 S-Adenosyl-L-methionine + 2 e- + 2 H+ <=> Biotin + 2 L-Methionine + 2 5'-Deoxyadenosine (R01078, EC 2.8.1.6). Catalysed by biotin synthase: bioB (LOC22_17385).

Homoprotocatechuate degradation, homoprotocatechuate => 2-oxohept-3-enedioate (module M00533, complete in this genome)
1. 3,4-Dihydroxyphenylacetate <=> 2-Hydroxy-5-carboxymethylmuconate semialdehyde. 3,4-Dihydroxyphenylacetate + Oxygen <=> 2-Hydroxy-5-carboxymethylmuconate semialdehyde (R03303, EC 1.13.11.15). Catalysed by 3,4-dihydroxyphenylacetate 2,3-dioxygenase: hpaD (LOC22_13800).
2. 2-Hydroxy-5-carboxymethylmuconate semialdehyde <=> 5-Carboxymethyl-2-hydroxymuconate. 2-Hydroxy-5-carboxymethylmuconate semialdehyde + NAD+ + H2O <=> 5-Carboxymethyl-2-hydroxymuconate + NADH + H+ (R04418, EC 1.2.1.60). Catalysed by 5-carboxymethyl-2-hydroxymuconic-semialdehyde dehydrogenase: hpaE (LOC22_13805).
3. 5-Carboxymethyl-2-hydroxymuconate <=> 5-Carboxy-2-oxohept-3-enedioate (R04379, EC 5.3.3.10). Catalysed by 5-carboxymethyl-2-hydroxymuconate isomerase: LOC22_13795.
4. 5-Carboxy-2-oxohept-3-enedioate <=> 2-Hydroxyhepta-2,4-dienedioate. 5-Carboxy-2-oxohept-3-enedioate <=> 2-Hydroxyhepta-2,4-dienedioate + CO2 (R04380, EC 4.1.1.68). Catalysed by 5-oxopent-3-ene-1,2,5-tricarboxylate decarboxylase / 2-hydroxyhepta-2,4-diene-1,7-dioate isomerase: LOC22_13810.
5. 2-Hydroxyhepta-2,4-dienedioate <=> 2-Oxohept-3-enedioate. 2-Oxohept-3-enedioate <=> 2-Hydroxyhepta-2,4-dienedioate (R04134, EC 5.3.3.-). Catalysed by 5-oxopent-3-ene-1,2,5-tricarboxylate decarboxylase / 2-hydroxyhepta-2,4-diene-1,7-dioate isomerase: LOC22_13810.

Ascorbate degradation, ascorbate => D-xylulose-5P (module M00550, complete in this genome)
1. Ascorbate <=> L-Ascorbate 6-phosphate. Protein N(pi)-phospho-L-histidine + Ascorbate <=> Protein histidine + L-Ascorbate 6-phosphate (R07671, EC 2.7.1.194). Catalysed by ascorbate PTS system EIIA or EIIAB component: LOC22_03550, ulaC (LOC22_13015); ascorbate PTS system EIIB component: LOC22_03545, ulaB (LOC22_13010); ascorbate PTS system EIIC component: LOC22_03540, ulaA (LOC22_13005).
2. L-Ascorbate 6-phosphate <=> 3-Dehydro-L-gulonate 6-phosphate. L-Ascorbate 6-phosphate + H2O <=> 3-Dehydro-L-gulonate 6-phosphate (R07677, EC 3.1.1.-). Catalysed by L-ascorbate 6-phosphate lactonase: ulaG (LOC22_13000).
3. 3-Dehydro-L-gulonate 6-phosphate <=> L-Xylulose 5-phosphate. 3-Dehydro-L-gulonate 6-phosphate + H+ <=> L-Xylulose 5-phosphate + CO2 (R07125, EC 4.1.1.85). Catalysed by 3-dehydro-L-gulonate-6-phosphate decarboxylase: ulaD (LOC22_09790), ulaD (LOC22_13020).
4. L-Xylulose 5-phosphate <=> L-Ribulose 5-phosphate. L-Ribulose 5-phosphate <=> L-Xylulose 5-phosphate (R03244, EC 5.1.3.22). Catalysed by L-ribulose-5-phosphate 3-epimerase: LOC22_09795, LOC22_13025.
5. L-Ribulose 5-phosphate <=> D-Xylulose 5-phosphate (R05850, EC 5.1.3.4). Catalysed by L-ribulose-5-phosphate 4-epimerase: araD (LOC22_09800), LOC22_13030, araD (LOC22_14330).

Galactonate degradation, De Ley-Doudoroff pathway, galactonate => glycerate-3P (module M00552, complete in this genome)
1. D-Galactonate <=> 2-Dehydro-3-deoxy-D-galactonate. D-Galactonate <=> 2-Dehydro-3-deoxy-D-galactonate + H2O (R03033, EC 4.2.1.6). Catalysed by galactonate dehydratase: dgoD (LOC22_10830).
2. 2-Dehydro-3-deoxy-D-galactonate <=> 2-Dehydro-3-deoxy-6-phospho-D-galactonate. ATP + 2-Dehydro-3-deoxy-D-galactonate <=> ADP + 2-Dehydro-3-deoxy-6-phospho-D-galactonate (R03387, EC 2.7.1.58). Catalysed by 2-dehydro-3-deoxygalactonokinase: LOC22_10820.
3. 2-Dehydro-3-deoxy-6-phospho-D-galactonate <=> D-Glyceraldehyde 3-phosphate. 2-Dehydro-3-deoxy-6-phospho-D-galactonate <=> Pyruvate + D-Glyceraldehyde 3-phosphate (R01064, EC 4.1.2.21). Catalysed by 2-dehydro-3-deoxyphosphogalactonate aldolase: LOC22_10825.
4. D-Glyceraldehyde 3-phosphate <=> 3-Phospho-D-glyceroyl phosphate. Reaction R01061 (gap, gapA), as in step 6 of module M00001.
5. 3-Phospho-D-glyceroyl phosphate <=> 3-Phospho-D-glycerate. Reaction R01512 (pgk), as in step 7 of module M00001.

Galacturonate degradation, bacteria, galacturonate => pyruvate + glyceraldehyde-3P (module M00631, complete in this genome)
1. D-Galacturonate <=> D-Tagaturonate (R01983, EC 5.3.1.12). Catalysed by glucuronate isomerase: uxaC.
2. D-Tagaturonate <=> D-Altronate. D-Altronate + NAD+ <=> D-Tagaturonate + NADH + H+ (R02555, EC 1.1.1.58). Catalysed by tagaturonate reductase: LOC22_21210.
3. D-Altronate <=> 2-Dehydro-3-deoxy-D-gluconate. D-Altronate <=> 2-Dehydro-3-deoxy-D-gluconate + H2O (R01540, EC 4.2.1.7). Catalysed by altronate hydrolase: LOC22_07620.
4. 2-Dehydro-3-deoxy-D-gluconate <=> 2-Dehydro-3-deoxy-6-phospho-D-gluconate. Reaction R01541 (LOC22_09560, LOC22_11950), as in step 4 of module M00061.
5. 2-Dehydro-3-deoxy-6-phospho-D-gluconate <=> Pyruvate + D-Glyceraldehyde 3-phosphate. Reaction R05605 (kdgA), as in step 5 of module M00061.

Arginine succinyltransferase pathway, arginine => glutamate (module M00879, complete in this genome)
1. L-Arginine <=> N2-Succinyl-L-arginine. Succinyl-CoA + L-Arginine <=> CoA + N2-Succinyl-L-arginine (R00832, EC 2.3.1.109). Catalysed by arginine N-succinyltransferase: astA (LOC22_19415).
2. N2-Succinyl-L-arginine <=> N2-Succinyl-L-ornithine. N2-Succinyl-L-arginine + 2 H2O <=> N2-Succinyl-L-ornithine + CO2 + 2 Ammonia (R04189, EC 3.5.3.23). Catalysed by succinylarginine dihydrolase: astB (LOC22_19425).
3. N2-Succinyl-L-ornithine <=> N-Succinyl-L-glutamate 5-semialdehyde. N2-Succinyl-L-ornithine + 2-Oxoglutarate <=> N-Succinyl-L-glutamate 5-semialdehyde + L-Glutamate (R04217, EC 2.6.1.81). Catalysed by succinylornithine aminotransferase: LOC22_19410.
4. N-Succinyl-L-glutamate 5-semialdehyde <=> N-Succinyl-L-glutamate. N-Succinyl-L-glutamate 5-semialdehyde + NAD+ + H2O <=> N-Succinyl-L-glutamate + NADH + H+ (R05049, EC 1.2.1.71). Catalysed by succinylglutamic semialdehyde dehydrogenase: astD (LOC22_19420).
5. N-Succinyl-L-glutamate <=> L-Glutamate. N-Succinyl-L-glutamate + H2O <=> L-Glutamate + Succinate (R00411, EC 3.5.1.96). Catalysed by succinylglutamate desuccinylase: astE (LOC22_19430).

Molybdenum cofactor biosynthesis, GTP => molybdenum cofactor (module M00880, complete in this genome)
1. GTP <=> (8S)-3',8-Cyclo-7,8-dihydroguanosine 5'-triphosphate. GTP + S-Adenosyl-L-methionine + Reduced acceptor <=> (8S)-3',8-Cyclo-7,8-dihydroguanosine 5'-triphosphate + 5'-Deoxyadenosine + L-Methionine + Acceptor (R09394, EC 4.1.99.22). Catalysed by GTP 3',8-cyclase: moaA (LOC22_17420).
2. (8S)-3',8-Cyclo-7,8-dihydroguanosine 5'-triphosphate <=> Precursor Z. (8S)-3',8-Cyclo-7,8-dihydroguanosine 5'-triphosphate + H2O <=> Precursor Z + Diphosphate (R11372, EC 4.6.1.17). Catalysed by cyclic pyranopterin monophosphate synthase: moaC (LOC22_17430).
3. Precursor Z <=> Molybdopterin. Precursor Z + 2 Thiocarboxy-[sulfur-carrier protein] <=> Molybdopterin + 2 Sulfur-carrier protein (R09395, EC 2.8.1.12). Catalysed by molybdopterin synthase catalytic subunit: moaE (LOC22_17440).
4. Molybdopterin <=> Adenylated molybdopterin. ATP + Molybdopterin <=> Diphosphate + Adenylated molybdopterin (R09726, EC 2.7.7.75). Catalysed by molybdopterin adenylyltransferase: moaB (LOC22_17425); molybdopterin adenylyltransferase: mog (LOC22_14120).
5. Adenylated molybdopterin <=> Molybdoenzyme molybdenum cofactor. Adenylated molybdopterin + Molybdate <=> Molybdoenzyme molybdenum cofactor + AMP + H2O (R09735, EC 2.10.1.1). Catalysed by molybdopterin molybdotransferase: moeA (LOC22_17740).

Pyrimidine degradation, uracil => 3-hydroxypropanoate (module M00939, complete in this genome)
1. Uracil <=> (Z)-3-Ureidoacrylate peracid. Uracil + Reduced FMN + Oxygen <=> (Z)-3-Ureidoacrylate peracid + FMN (R09936, EC 1.14.99.46). Catalysed by pyrimidine oxygenase: rutA (LOC22_18605); flavin reductase: rutF (LOC22_18580).
2. (Z)-3-Ureidoacrylate peracid <=> (Z)-3-Peroxyaminoacrylate. (Z)-3-Ureidoacrylate peracid + H2O <=> (Z)-3-Peroxyaminoacrylate + Carbamate (R09947, EC 3.5.1.110). Catalysed by ureidoacrylate peracid hydrolase: rutB (LOC22_18600).
3. (Z)-3-Peroxyaminoacrylate <=> Aminoacrylate (R09982). Catalysed by aminoacrylate peracid reductase: rutC (LOC22_18595).
4. Aminoacrylate <=> 3-Oxopropanoate. Aminoacrylate + H2O <=> 3-Oxopropanoate + Ammonia (R09983, EC 3.5.1.-). Catalysed by aminoacrylate hydrolase: rutD (LOC22_18590).
5. 3-Oxopropanoate <=> 3-Hydroxypropanoate. 3-Hydroxypropanoate + NADP+ <=> 3-Oxopropanoate + NADPH + H+ (R09289, EC 1.1.1.-). Catalysed by 3-hydroxypropanoate dehydrogenase: LOC22_18585; 3-hydroxy acid dehydrogenase / malonic semialdehyde reductase: ydfG (LOC22_20575).

Adenine ribonucleotide biosynthesis, IMP => ADP,ATP (module M00049, complete in this genome)
1. IMP <=> N6-(1,2-Dicarboxyethyl)-AMP. GTP + IMP + L-Aspartate <=> GDP + Orthophosphate + N6-(1,2-Dicarboxyethyl)-AMP (R01135, EC 6.3.4.4). Catalysed by adenylosuccinate synthase: LOC22_12945.
2. N6-(1,2-Dicarboxyethyl)-AMP <=> AMP. N6-(1,2-Dicarboxyethyl)-AMP <=> Fumarate + AMP (R01083, EC 4.3.2.2). Catalysed by adenylosuccinate lyase: purB.
3. AMP <=> ADP. ATP + AMP <=> 2 ADP (R00127, EC 2.7.4.3). Catalysed by adenylate kinase: adk (LOC22_16045).
4. ADP <=> ATP. ATP + NDP <=> ADP + Nucleoside triphosphate (R00331, EC 2.7.4.6). Catalysed by nucleoside-diphosphate kinase: ndk.

Polyamine biosynthesis, arginine => agmatine => putrescine => spermidine (module M00133, complete in this genome)
1. L-Arginine <=> Agmatine. L-Arginine <=> Agmatine + CO2 (R00566, EC 4.1.1.19). Catalysed by arginine decarboxylase: speA (LOC22_06860).
2. Agmatine <=> Putrescine. Agmatine + H2O <=> Putrescine + Urea (R01157, EC 3.5.3.11). Catalysed by agmatinase: speB (LOC22_06855).
3. New starting compound: S-Adenosyl-L-methionine <=> S-Adenosylmethioninamine. Reaction R00178 (speD), as in step 2 of module M00034.
4. S-Adenosylmethioninamine + Putrescine <=> Spermidine. Reaction R01920 (speE), as in step 3 of module M00034.

CMP-KDO biosynthesis, ribulose-5P => CMP-KDO (module M00063, complete in this genome)
1. D-Ribulose 5-phosphate <=> D-Arabinose 5-phosphate. D-Arabinose 5-phosphate <=> D-Ribulose 5-phosphate (R01530, EC 5.3.1.13). Catalysed by arabinose-5-phosphate isomerase: kdsD (LOC22_08085).
2. D-Arabinose 5-phosphate <=> 3-Deoxy-D-manno-octulosonate 8-phosphate. 3-Deoxy-D-manno-octulosonate 8-phosphate + Orthophosphate <=> Phosphoenolpyruvate + D-Arabinose 5-phosphate + H2O (R03254, EC 2.5.1.55). Catalysed by 2-dehydro-3-deoxyphosphooctonate aldolase (KDO 8-P synthase): kdsA (LOC22_00705).
3. 3-Deoxy-D-manno-octulosonate 8-phosphate <=> 3-Deoxy-D-manno-octulosonate. 3-Deoxy-D-manno-octulosonate 8-phosphate + H2O <=> 3-Deoxy-D-manno-octulosonate + Orthophosphate (R03350, EC 3.1.3.45). Catalysed by 3-deoxy-D-manno-octulosonate 8-phosphate phosphatase (KDO 8-P phosphatase): kdsC (LOC22_08090).
4. 3-Deoxy-D-manno-octulosonate <=> CMP-3-deoxy-D-manno-octulosonate. CTP + 3-Deoxy-D-manno-octulosonate <=> Diphosphate + CMP-3-deoxy-D-manno-octulosonate (R03351, EC 2.7.7.38). Catalysed by 3-deoxy-manno-octulosonate cytidylyltransferase (CMP-KDO synthetase): kdsB (LOC22_18255).

Histidine degradation, histidine => N-formiminoglutamate => glutamate (module M00045, complete in this genome)
1. L-Histidine <=> Urocanate. L-Histidine <=> Urocanate + Ammonia (R01168, EC 4.3.1.3). Catalysed by histidine ammonia-lyase: hutH (LOC22_17370).
2. Urocanate <=> 4-Imidazolone-5-propanoate. 4-Imidazolone-5-propanoate <=> Urocanate + H2O (R02914, EC 4.2.1.49). Catalysed by urocanate hydratase: hutU (LOC22_17365).
3. 4-Imidazolone-5-propanoate <=> N-Formimino-L-glutamate. 4-Imidazolone-5-propanoate + H2O <=> N-Formimino-L-glutamate (R02288, EC 3.5.2.7). Catalysed by imidazolonepropionase: hutI (LOC22_17350).
